BiGGr 562_17358: Anaplerotic Reactions
Organism: Escherichia coli (genome 562.17358)
7 reactions and 10 genes.
The model file names no subsystems; reactions are grouped by the subsystem or pathway that their identifiers have in BiGG, VMH, KEGG or MetaCyc, so a group may be only a fragment of its pathway.

1. Isocitrate lyase, EC 4.1.3.1
   isocitrate(3-) → glyoxylate + succinate(2-)  (cytosol)
   Genes: EEFDBINF_04789

2. malate synthase, EC 2.3.3.9
   acetyl-CoA(4-) + glyoxylate + H2O → coenzyme A(4-) + hydron + (S)-malate(2-)  (cytosol)
   Genes: EEFDBINF_04788 or EEFDBINF_03695

3. malic enzyme (NAD), EC 1.1.1.38, 1.1.1.39
   (S)-malate(2-) + NAD(1-) → CO2 + NADH(2-) + pyruvate  (cytosol)
   Genes: EEFDBINF_01586

4. malic enzyme (NADP), EC 1.1.1.40
   (S)-malate(2-) + NADP(3-) → CO2 + NADPH(4-) + pyruvate  (cytosol)
   Genes: EEFDBINF_03049

5. inorganic triphosphatase, EC 3.6.1.25
   H2O + triphosphate(4-) → hydron + phosphate + diphosphate(3-)  (cytosol)
   Genes: EEFDBINF_03092 or EEFDBINF_03344 or EEFDBINF_03775

6. phosphoenolpyruvate carboxykinase, EC 4.1.1.49
   ATP(4-) + oxaloacetate(2-) → ADP(3-) + CO2 + phosphonatoenolpyruvate  (cytosol)
   Genes: EEFDBINF_04116

7. phosphoenolpyruvate carboxylase, EC 4.1.1.31
   CO2 + H2O + phosphonatoenolpyruvate → hydron + oxaloacetate(2-) + phosphate  (cytosol)
   Genes: EEFDBINF_04730

Genes: EEFDBINF_04116, EEFDBINF_01586, EEFDBINF_04789, EEFDBINF_04730, EEFDBINF_04788, EEFDBINF_03695, EEFDBINF_03049, EEFDBINF_03092, EEFDBINF_03344, EEFDBINF_03775